Male whole body metabolic reconstruction, Harvetta. (Digital-Metabolic-Twin-Centre/gpuGEM): Transport, extracellular (part 35 of 94)
Organism: Homo sapiens
17797 reactions and 281 genes.

- Sodium [extracellular space] + Deoxyinosine [extracellular space] → Sodium [cytosol] + Deoxyinosine [cytosol]. Concentrative Nucleoside Transporter (Cnt) Tcdb:2.A.41.2.4, encoded by SLC28A2 or SLC28A3. MetaNetX MNXR106296.
- 1.5 Sodium [extracellular space] + Phosphate [extracellular space] ⇌ Phosphate [cytosol] + 1.5 Sodium [cytosol]. Phosphate Transport In/Out via Na+ Symporter, encoded by SLC20A1 or SLC20A2. MetaNetX MNXR102875.
- 2 Sodium [extracellular space] + Phosphate [extracellular space] ⇌ Phosphate [cytosol] + 2 Sodium [cytosol]. Phosphate Transport In/Out via Two Na+ Symporter, encoded by SLC34A3. MetaNetX MNXR102876.
- H2O [cytosol] + ATP [cytosol] + 2 Sodium [extracellular space] + Ascorbic acid [extracellular space] → Hydrogen Ion [cytosol] + ADP [cytosol] + Phosphate [cytosol] + 2 Sodium [cytosol] + Ascorbic acid [cytosol]. Transport of L-Ascorbate by Svct1 Or Svct2 Transporter, encoded by SLC23A1 or SLC23A2. MetaNetX MNXR96046.
- H2O [cytosol] + ATP [cytosol] + 2 Sodium [extracellular space] + D-Galactose [extracellular space] → Hydrogen Ion [cytosol] + ADP [cytosol] + Phosphate [cytosol] + 2 Sodium [cytosol] + D-Galactose [cytosol]. Transport of D-Galactose from Extracellular Space to Cytosol of Mucosal Cells in Small Intestine, encoded by SLC5A1. MetaNetX MNXR100011.
- H2O [cytosol] + ATP [cytosol] + 2 Sodium [extracellular space] + D-Glucose [extracellular space] → Hydrogen Ion [cytosol] + ADP [cytosol] + Phosphate [cytosol] + 2 Sodium [cytosol] + D-Glucose [cytosol]. Transport of D-Glucose from Extracellular Space to Cytosol of Mucosal Cells in Small Intestine, encoded by SLC5A1. MetaNetX MNXR100225.
- H2O + Cholesterol Ester → Hydrogen Ion + Cholesterol + R Total in the extracellular space. Hydrolysis of Cholesterol Ester by Cholesterol Esterase, encoded by LIPA.
- R Total [extracellular space] ⇌ R Total [cytosol]. Rtotal Transport, no gene assigned. MetaNetX MNXR104110.
- ATP [cytosol] + CoA [cytosol] + R Total [extracellular space] → AMP [cytosol] + Pyrophosphate [cytosol] + R Total Coenzyme A [cytosol]. Uptake of Rtotal, encoded by SLC27A4. MetaNetX MNXR104109.
- Cholesterol [extracellular space] ⇌ Cholesterol [cytosol]. Vesicular Transport, no gene assigned.
- H2O [cytosol] + ATP [cytosol] + Cholesterol [cytosol] → Hydrogen Ion [cytosol] + ADP [cytosol] + Phosphate [cytosol] + Cholesterol [extracellular space]. Cholesterol Efflux (ATP Depedent), encoded by STARD3. MetaNetX MNXR96713.
- Cholesterol [bcK] ⇌ Cholesterol [cytosol]. Vesicular Transport (Kidney), no gene assigned.
- H2O [cytosol] + ATP [cytosol] + Cholesterol [cytosol] → Hydrogen Ion [cytosol] + ADP [cytosol] + Phosphate [cytosol] + Cholesterol [bcK]. Cholesterol Intracellular TransportCholesterol Intracellular TransportCholesterol Intracellular TransportTransport of Cholesterol into the CytosolCholesterol Efflux (ATP Depedent) (Kidney), encoded by STARD3.
- Heme [cytosol] → Heme [extracellular space]. Release of Heme into the Blood, encoded by SLC46A1 or FLVCR1.
- QH2 [cytosol] ⇌ QH2 [extracellular space]. Transport of Ubiquinol into Lymph, no gene assigned. MetaNetX MNXR103390.
- ATP [cytosol] + CoA [cytosol] + R Total 2 Position [extracellular space] → AMP [cytosol] + Pyrophosphate [cytosol] + R Total 2 Coenzyme A [cytosol]. Uptake of Rtotal2, encoded by SLC27A4. MetaNetX MNXR104101.
- 4-Hydroxyphenylpyruvic acid [extracellular space] ⇌ 4-Hydroxyphenylpyruvic acid [cytosol]. Transport of 3- (4-Hydroxyphenyl)Pyruvate, no gene assigned. MetaNetX MNXR94846.
- 2 Sodium [extracellular space] + Pyroglutamic acid [extracellular space] ⇌ 2 Sodium [cytosol] + Pyroglutamic acid [cytosol]. Transport of 5-Oxoprolinate, no gene assigned. MetaNetX MNXR95092.
- 2-Aminobenzoic acid [extracellular space] ⇌ 2-Aminobenzoic acid [cytosol]. Transport of Anthranilate, no gene assigned. MetaNetX MNXR95845.
- 2-Aminobenzoic acid [bcK] ⇌ 2-Aminobenzoic acid [cytosol]. Transport of Anthranilate (Kidney), no gene assigned.
- L-Malic acid [extracellular space] ⇌ L-Malic acid [cytosol]. Transport of L-Malate, no gene assigned.
- Iduronic acid [extracellular space] ⇌ Iduronic acid [cytosol]. Transport of L-Iduronate, no gene assigned. MetaNetX MNXR100805.
- Sodium [extracellular space] + Glyceraldehyde [extracellular space] ⇌ Sodium [cytosol] + Glyceraldehyde [cytosol]. Transport of Glyceraldehyde, no gene assigned.
- Phosphorylcholine [extracellular space] ⇌ Phosphorylcholine [cytosol]. Transport of Choline Phosphate, no gene assigned.
- Phosphorylcholine [bcK] ⇌ Phosphorylcholine [cytosol]. Transport of Choline Phosphate (Kidney), no gene assigned.
- Dihydroxyacetone phosphate [extracellular space] ⇌ Dihydroxyacetone phosphate [cytosol]. Transport of Dihydroxyacetone Phosphate, no gene assigned.
- Dimethylglycine [extracellular space] ⇌ Dimethylglycine [cytosol]. Transport of Dimethylglycine, no gene assigned.
- O-Phosphoethanolamine [extracellular space] ⇌ O-Phosphoethanolamine [cytosol]. Transport of Ethanolamine Phosphate, no gene assigned.
- Glycerophosphocholine [extracellular space] ⇌ Glycerophosphocholine [cytosol]. Transport of Glycerophosphocholine, no gene assigned. MetaNetX MNXR2436.
- D-Glucuronic acid [extracellular space] ⇌ D-Glucuronic acid [cytosol]. Transport of D-Glucuronate, no gene assigned.
- Aminoadipic acid [extracellular space] ⇌ Aminoadipic acid [cytosol]. Transport of L-2-Aminoadipate, no gene assigned.
- Aminoadipic acid [bcK] ⇌ Aminoadipic acid [cytosol]. Transport of L-2-Aminoadipate (Kidney), no gene assigned.
- Xanthylic acid [extracellular space] ⇌ Xanthylic acid [cytosol]. Transport of XMP, no gene assigned.
- Xanthosine [extracellular space] ⇌ Xanthosine [cytosol]. Transport of Xanthosine, no gene assigned.
- (2R)-2-Hydroxy-3-(phosphonatooxy)propanoate [extracellular space] ⇌ (2R)-2-Hydroxy-3-(phosphonatooxy)propanoate [cytosol]. Transport of 3-Phospho-D-Glycerate, no gene assigned.
- Uridine diphosphate glucuronic acid [extracellular space] ⇌ Uridine diphosphate glucuronic acid [cytosol]. Transport of UDP-Glucuronate, no gene assigned.
- Glycerol 3-phosphate [extracellular space] ⇌ Glycerol 3-phosphate [cytosol]. Transport of Glycerophosphoric Acid, no gene assigned.
- Glycerol 2-Phosphate ⇌ Glycerol 3-phosphate in the cytosol. Formation of Glycerol-3-Phosphate, no gene assigned.
- Nicotinic acid mononucleotide [extracellular space] ⇌ Nicotinic acid mononucleotide [cytosol]. Transport of Nicotinate D-Ribonucleotide, no gene assigned.
- Orotidylic acid [extracellular space] ⇌ Orotidylic acid [cytosol]. Transport of Orotidylic Acid, no gene assigned.
- H2O [extracellular space] + Glycerol [extracellular space] ⇌ H2O [cytosol] + Glycerol [cytosol]. Water And Glycerol Transport by Aqp, encoded by AQP3 or AQP7 or AQP9 or AQP10.
- Glycerol [bcK] + H2O [bcK] ⇌ H2O [cytosol] + Glycerol [cytosol]. Water And Glycerol Transport by Aqp (Kidney), encoded by AQP3 or AQP7 or AQP9 or AQP10.
- H2O [cytosol] + ATP [cytosol] + Heme [cytosol] → Hydrogen Ion [cytosol] + ADP [cytosol] + Phosphate [cytosol] + Heme [extracellular space]. Heme Transport by ABCg2, encoded by ABCG2.
- Sodium [extracellular space] + Pyruvic acid [extracellular space] ⇌ Pyruvic acid [cytosol] + Sodium [cytosol]. Pyruvate Transport by Smct1, encoded by SLC5A8.
- Sodium [bcK] + Pyruvic acid [bcK] ⇌ Pyruvic acid [cytosol] + Sodium [cytosol]. Pyruvate Transport by Smct1 (Kidney), encoded by SLC5A8.
- H2O [cytosol] + ATP [cytosol] + Cyclic AMP [cytosol] → Hydrogen Ion [cytosol] + ADP [cytosol] + Phosphate [cytosol] + Cyclic AMP [extracellular space]. CAMP Transport (ATP-Dependent), encoded by ABCC4 or ABCC5 or ABCC5 or ABCC11. MetaNetX MNXR96448.
- H2O [cytosol] + ATP [cytosol] + Cyclic GMP [cytosol] → Hydrogen Ion [cytosol] + ADP [cytosol] + Phosphate [cytosol] + Cyclic GMP [extracellular space]. CGMP Transport (ATP-Dependent), encoded by ABCC4 or ABCC5 or ABCC5 or ABCC11. MetaNetX MNXR96659.
- Vitamin A [extracellular space] → Vitamin A [cytosol]. Retinol Trasnport by Stra6, encoded by (RBP4 and STRA6 and RBP1) or (RBP4 and STRA6 and RBP2). MetaNetX MNXR104012.
- NADH + CO2 + Ammonia + "5,10-Methylene-THF" → NAD + Glycine + Tetrahydrofolic acid in the mitochondrion. Glycine Synthase (Ec 2.1.2.10), encoded by AMT.
- Phosphocreatine [cytosol] ⇌ Phosphocreatine [extracellular space]. "Transport of Creatine Phosphate, Extracellular (Assumed Diffusion)", no gene assigned.
- Sodium [cytosol] + Tetradecenoylcarnitine [cytosol] ⇌ Sodium [extracellular space] + Tetradecenoylcarnitine [extracellular space]. "Transport of Tetradecanoyl Carnitine, Sodium Symport", no gene assigned.
- H2O [cytosol] + ATP [cytosol] + 12(S)-HPETE [cytosol] → Hydrogen Ion [cytosol] + ADP [cytosol] + Phosphate [cytosol] + 12(S)-HPETE [extracellular space]. "Transport of 12-Hydroperoxyeicosa-5, 8, 10, 14-Tetraenoate, by FATP", no gene assigned.
- Hydroxypropionic acid [cytosol] ⇌ Hydroxypropionic acid [extracellular space]. Transpot of 3-Hydroxypropionate, no gene assigned.
- 4-Acetamidobutanoic acid [extracellular space] ⇌ 4-Acetamidobutanoic acid [cytosol]. Diffusion of 4-Acetamidobutanoate, no gene assigned.
- 7-Dehydrocholesterol [cytosol] ⇌ 7-Dehydrocholesterol [extracellular space]. "Transport of Cholesta-5, 7-Dien-3Beta-Ol, Diffusion", no gene assigned.
- Allantoin [cytosol] ⇌ Allantoin [extracellular space]. Transport of Allantoin (EC 3.1.1.4), no gene assigned.
- L-Alpha-aminobutyric acid [cytosol] ⇌ L-Alpha-aminobutyric acid [extracellular space]. (S)-2-Aminobutanoate, no gene assigned.
- Sodium [cytosol] + N-Acetyl-L-methionine [cytosol] ⇌ Sodium [extracellular space] + N-Acetyl-L-methionine [extracellular space]. "Transport of N-Acetylmethionine, Extracellular", encoded by SLC13A3.
- H2O [cytosol] + ATP [cytosol] + Lithocholic acid [cytosol] → Hydrogen Ion [cytosol] + ADP [cytosol] + Phosphate [cytosol] + Lithocholic acid [extracellular space]. "Transport of Lithocholate, Active Transport", encoded by ABCB11 or ABCC3 or ABCC11.
- Sodium [cytosol] + Lithocholic acid [cytosol] ⇌ Sodium [extracellular space] + Lithocholic acid [extracellular space]. "Transport of Lithocholate, Sodium Symport", encoded by SLC10A1.
- H2O [cytosol] + ATP [cytosol] + Deoxycholic acid [cytosol] → Hydrogen Ion [cytosol] + ADP [cytosol] + Phosphate [cytosol] + Deoxycholic acid [extracellular space]. Transport of Deoxycholate, encoded by ABCB11 or ABCC3 or ABCC11.
- H2O [cytosol] + ATP [cytosol] + Taurodeoxycholic acid [cytosol] → Hydrogen Ion [cytosol] + ADP [cytosol] + Phosphate [cytosol] + Taurodeoxycholic acid [extracellular space]. Transport of Taurodeoxycholate, encoded by ABCB11 or ABCC3 or ABCC11.
- 6-Keto-prostaglandin F1a [endoplasmic reticulum] ⇌ 6-Keto-prostaglandin F1a [cytosol]. "Transport of 6-Oxo-Prostaglandin F1Alpha, Intracellular", no gene assigned.
- H2O [cytosol] + ATP [cytosol] + "Cholestane-3,7,12,24,25-pentol" [cytosol] → Hydrogen Ion [cytosol] + ADP [cytosol] + Phosphate [cytosol] + "Cholestane-3,7,12,24,25-pentol" [extracellular space]. "Transport of 5Beta-Cholestane-3Alpha, 7Alpha, 12Alpha, 24S, 25-Pentol, Active Transport", encoded by ABCB11 or ABCC3 or ABCC11.
- Eicosadienoic acid [cytosol] ⇌ Eicosadienoic acid [extracellular space]. "Transport of Cis, Cis-11, 14-Eicosadienoyl Coenzyme A, Diffusion", no gene assigned.
- Androsterone Sulfate [cytosol] ⇌ Androsterone Sulfate [extracellular space]. Transport of Androsterone Sulfate, no gene assigned.
- Cortisone [cytosol] ⇌ Cortisone [extracellular space]. Extracellular Transport of Cortisone, no gene assigned.
- Formiminoglutamic acid [cytosol] ⇌ Formiminoglutamic acid [extracellular space]. Transport of N-Formimidoyl-L-Glutamate, no gene assigned.
- Hexanoyl-CoA [cytosol] ⇌ Hexanoyl-CoA [extracellular space]. "Transport of Hexanoate, Cytosol", no gene assigned.
- Linoleyl carnitine [cytosol] ⇌ Linoleyl carnitine [extracellular space]. "Transport of Linoleyl Carnitine, Diffusion", no gene assigned.
- Lathosterol [cytosol] ⇌ Lathosterol [extracellular space]. "Transport of Lathosterol, Diffusion", no gene assigned.
- Mevalonic acid [cytosol] ⇌ Mevalonic acid [extracellular space]. Transport of (R)-Mevalonate, no gene assigned.
- 3 Sodium [cytosol] + N-Acetyl-L-aspartic acid [cytosol] ⇌ 3 Sodium [extracellular space] + N-Acetyl-L-aspartic acid [extracellular space]. Transport of N-Acetyl-L-Aspartate, no gene assigned.
- Phenylacetic acid [cytosol] ⇌ Phenylacetic acid [extracellular space]. Transport of Phenylacetate by Diffusion, no gene assigned.
- Phenylacetic acid [extracellular space] → Phenylacetic acid [compartment u]. Exchange of Phenylacetate (from[e] toblood), no gene assigned.
- Phenylacetic acid [extracellular space] → Phenylacetic acid [bcK]. Kidney pac(e) [bcK], no gene assigned.
- Phosphoserine [cytosol] ⇌ Phosphoserine [extracellular space]. "Transport of O-Phospho-L-Serine, Diffusion", no gene assigned.
- Saccharopine [cytosol] ⇌ Saccharopine [extracellular space]. "Transport of L-Saccharopinate, Extracellular", no gene assigned.
- Urocanic acid [cytosol] ⇌ Urocanic acid [extracellular space]. Transport of Urocanate, no gene assigned.
- Trehalose [extracellular space] ⇌ Trehalose [cytosol]. "Transport of Trehalose, Reversible", no gene assigned.
- Retinal [cytosol] ⇌ Retinal [extracellular space]. Transport of Retinal, no gene assigned.
- 1-Methylnicotinamide [extracellular space] ⇌ 1-Methylnicotinamide [cytosol]. Transport of 1-Methylnicotinamide, no gene assigned.
- L-Acetylcarnitine [extracellular space] ⇌ L-Acetylcarnitine [cytosol]. Transport of Acetyl Carnitine, no gene assigned.
- Palmitoleoyl-Carnitine [extracellular space] ⇌ Palmitoleoyl-Carnitine [cytosol]. Transport of Palmitoleoyl-Carnitine, no gene assigned.
- "6Z,9Z-Octadecadienoylcarnitine" [extracellular space] ⇌ "6Z,9Z-Octadecadienoylcarnitine" [cytosol]. "Transport of 6Z,9Z-Octadecadienoylcarnitine", no gene assigned.
- L-Palmitoylcarnitine [extracellular space] ⇌ L-Palmitoylcarnitine [cytosol]. Transport of L-Palmitoylcarnitine, no gene assigned.
- L-Palmitoylcarnitine [bcK] ⇌ L-Palmitoylcarnitine [cytosol]. Transport of L-Palmitoylcarnitine (Kidney), no gene assigned.
- O-Octadecanoyl-R-Carnitine [extracellular space] ⇌ O-Octadecanoyl-R-Carnitine [cytosol]. Transport of O-Octadecanoyl-R-Carnitine, no gene assigned.
- Hexanoate (N-C6:0) [cytosol] ⇌ Hexanoate (N-C6:0) [extracellular space]. "Transport of Hexanoate (N-C6:0), Extracellular", no gene assigned.
- Erucic acid [cytosol] ⇌ Erucic acid [extracellular space]. Ce2512Te, no gene assigned.
- Ethanolamine [extracellular space] ⇌ Ethanolamine [cytosol]. "Ethanolamine Transport via Diffusion, Extracellular", no gene assigned. MetaNetX MNXR97974.
- 2 H2O [cytosol] + 2 ATP [cytosol] + 3 Normetanephrine [cytosol] → 2 Hydrogen Ion [cytosol] + 2 ADP [cytosol] + 2 Phosphate [cytosol] + 3 Normetanephrine [extracellular space]. L-Normetanephrine Seceretion via Secretory Vesicle (ATP Driven), no gene assigned. MetaNetX MNXR102002.
- N-Acetylgalactosamine [cytosol] → N-Acetylgalactosamine [extracellular space]. N-Acetylgalactosamine Export, no gene assigned.
- N-Acetylneuraminic acid [cytosol] → N-Acetylneuraminic acid [extracellular space]. N-Acetylneuraminate Export, no gene assigned.
- Dodecanoic acid [cytosol] ⇌ Dodecanoic acid [extracellular space]. Transport of Laurate into Extracellular Space (EC 3.1.1.34), encoded by SLC27A2.
- F1Alpha [extracellular space] ⇌ F1Alpha [compartment l]. "Transport of F1Alpha, Lysosomal", no gene assigned.
- "Phosphorylase-Limit Dextrin (Glycogenin-1,6{4[1,4-Glc], 4[1,4-Glc]})" [cytosol] ⇌ "Phosphorylase-Limit Dextrin (Glycogenin-1,6{4[1,4-Glc], 4[1,4-Glc]})" [extracellular space]. Transport of Phosphorylase-Limit Dextrin, no gene assigned.
- H2O [cytosol] + ATP [cytosol] + "3a,7a-Dihydroxycoprostanic acid" [cytosol] → Hydrogen Ion [cytosol] + ADP [cytosol] + Phosphate [cytosol] + "3a,7a-Dihydroxycoprostanic acid" [extracellular space]. "Transport of 3Alpha, 7Alpha-Dihydroxy-5Beta-Cholestanate, Active Transport", encoded by ABCB11 or ABCC3 or ABCC11.
- Sodium [cytosol] + "3a,7a-Dihydroxycoprostanic acid" [cytosol] ⇌ Sodium [extracellular space] + "3a,7a-Dihydroxycoprostanic acid" [extracellular space]. "Transport of 3Alpha, 7Alpha-Dihydroxy-5Beta-Cholestanate, Sodium Symport", no gene assigned.
- H2O [cytosol] + ATP [cytosol] + "3a,7a,12a-Trihydroxy-5b-cholestanoic acid" [cytosol] → Hydrogen Ion [cytosol] + ADP [cytosol] + Phosphate [cytosol] + "3a,7a,12a-Trihydroxy-5b-cholestanoic acid" [extracellular space]. "Transport of 3Alpha, 7Alpha, 12Alpha-Trihydroxy-5Beta-Cholestanoate, Active Transport", encoded by ABCB11 or ABCC3 or ABCC11.
- Sodium [cytosol] + "3a,7a,12a-Trihydroxy-5b-cholestanoic acid" [cytosol] ⇌ Sodium [extracellular space] + "3a,7a,12a-Trihydroxy-5b-cholestanoic acid" [extracellular space]. "Transport of 3Alpha, 7Alpha, 12Alpha-Trihydroxy-5Beta-Cholestanoate, Sodium Symport", no gene assigned.
- H2O [cytosol] + ATP [cytosol] + "3 alpha,7 alpha,26-Trihydroxy-5beta-cholestane" [cytosol] → Hydrogen Ion [cytosol] + ADP [cytosol] + Phosphate [cytosol] + "3 alpha,7 alpha,26-Trihydroxy-5beta-cholestane" [extracellular space]. "Transport of 5Beta-Cholestane-3Alpha, 7Alpha, 26-Triol, Active Transport", encoded by ABCB11 or ABCC3 or ABCC11.
- Sodium [cytosol] + "3 alpha,7 alpha,26-Trihydroxy-5beta-cholestane" [cytosol] ⇌ Sodium [extracellular space] + "3 alpha,7 alpha,26-Trihydroxy-5beta-cholestane" [extracellular space]. "Transport of 5Beta-Cholestane-3Alpha, 7Alpha, 26-Triol, Sodium Symport", encoded by SLC10A1.
- H2O [cytosol] + ATP [cytosol] + 7a-Hydroxy-cholestene-3-one [cytosol] → Hydrogen Ion [cytosol] + ADP [cytosol] + Phosphate [cytosol] + 7a-Hydroxy-cholestene-3-one [extracellular space]. "Transport of 7Alpha-Hydroxycholest-4-En-3-One, Active Transport", encoded by ABCB11 or ABCC3 or ABCC11.
- Sodium [cytosol] + 7a-Hydroxy-cholestene-3-one [cytosol] ⇌ Sodium [extracellular space] + 7a-Hydroxy-cholestene-3-one [extracellular space]. "Transport of 7Alpha-Hydroxycholest-4-En-3-One, Sodium Symport", no gene assigned.
- H2O [cytosol] + ATP [cytosol] + "7a,12a-Dihydroxy-cholestene-3-one" [cytosol] → Hydrogen Ion [cytosol] + ADP [cytosol] + Phosphate [cytosol] + "7a,12a-Dihydroxy-cholestene-3-one" [extracellular space]. "Transport of 7Alpha, 12Alpha-Dihydroxycholest-4-En-3-One, Active Transport", encoded by ABCB11 or ABCC3 or ABCC11.
- H2O [cytosol] + ATP [cytosol] + 7-Ketolithocholate [cytosol] → Hydrogen Ion [cytosol] + ADP [cytosol] + Phosphate [cytosol] + 7-Ketolithocholate [extracellular space]. "Transport of 7-Ketolithocholate, Active Transport", encoded by ABCB11 or ABCC3 or ABCC11.
- Sodium [cytosol] + 7-Ketolithocholate [cytosol] ⇌ Sodium [extracellular space] + 7-Ketolithocholate [extracellular space]. "Transport of 7-Ketolithocholate, Sodium Symport", encoded by SLC10A1.
- CO2 [extracellular space] ⇌ CO2 [cytosol]. CO2 Transporter via Diffusion, no gene assigned. MetaNetX MNXR96810.
- H2O [extracellular space] ⇌ H2O [cytosol]. H2O Transport via Diffusion, no gene assigned. MetaNetX MNXR98641.
- Oxygen [extracellular space] ⇌ Oxygen [cytosol]. O2 Transport (Diffusion), no gene assigned. MetaNetX MNXR102090.
- Guanine [extracellular space] ⇌ Guanine [cytosol]. Transport of Guanine, encoded by SLC29A2. MetaNetX MNXR100465.
- Guanine [bcK] ⇌ Guanine [cytosol]. Transport of Guanine (Kidney), encoded by SLC29A2.
- Hypoxanthine [extracellular space] ⇌ Hypoxanthine [cytosol]. Hypoxanthine Transport, encoded by SLC29A2. MetaNetX MNXR100749.
- Hypoxanthine [bcK] ⇌ Hypoxanthine [cytosol]. Hypoxanthine Transport (Kidney), encoded by SLC29A2.
- 3 Sodium [extracellular space] + Phosphate [extracellular space] ⇌ Phosphate [cytosol] + 3 Sodium [cytosol]. Phosphate Transport In/Out via Three Na+ Symporter, encoded by SLC17A4 or SLC17A3 or SLC17A2 or SLC17A1 or SLC34A1 or SLC34A2. MetaNetX MNXR102874.
- D-Xylose [extracellular space] ⇌ D-Xylose [cytosol]. D-Xylose Reversible Transport, no gene assigned. MetaNetX MNXR105270.
- Pyridoxine [extracellular space] ⇌ Pyridoxine [cytosol]. Transport of Pyridoxine via Diffusion, no gene assigned. MetaNetX MNXR103364.
- Acetaldehyde [extracellular space] ⇌ Acetaldehyde [cytosol]. Acetaldehyde Reversible Transport, no gene assigned. MetaNetX MNXR95212.
- Vanillylmandelic acid [cytosol] → Vanillylmandelic acid [extracellular space]. "Transport 3-Methoxy-4-Hydroxymandelate, Extracellular", no gene assigned.
- 2-Hydroxy-3-Methyl-Valerate [cytosol] ⇌ 2-Hydroxy-3-Methyl-Valerate [extracellular space]. Transport of 2-Hydroxy-3-Methyl-Valerate, no gene assigned.
- 2-Hydroxy-Isovalerate [cytosol] ⇌ 2-Hydroxy-Isovalerate [extracellular space]. Transport of 2-Hydroxy-Isovalerate, no gene assigned.
- 2-Methyl-3-Hydroxy-Butyrate [cytosol] → 2-Methyl-3-Hydroxy-Butyrate [extracellular space]. "Transport of 2-Methyl-3-Hydroxy-Butyrate, Extracellular", no gene assigned.
- 3-Hydroxyisovaleric Acid [cytosol] → 3-Hydroxyisovaleric Acid [extracellular space]. "Transport of 3-Hydroxy-Isovalerate, Extracellular", no gene assigned.
- 2 Sodium [extracellular space] + (S)-b-aminoisobutyric acid [extracellular space] ⇌ 2 Sodium [cytosol] + (S)-b-aminoisobutyric acid [cytosol]. "3-Amino-Isobutyrate Transport, Sodium Symport", no gene assigned.
- H2O [cytosol] + ATP [cytosol] + 1-Heptadecanoylglycerophosphoethanolamine (C17:0 Pe) [cytosol] → Hydrogen Ion [cytosol] + ADP [cytosol] + Phosphate [cytosol] + 1-Heptadecanoylglycerophosphoethanolamine (C17:0 Pe) [extracellular space]. Transport of 1-Heptadecanoylglycerophosphoethanolamine (C17:0 Pe), encoded by ATP11A or ATP11C.
- H2O [cytosol] + ATP [cytosol] + Digalactosylceramidesulfate [cytosol] → Hydrogen Ion [cytosol] + ADP [cytosol] + Phosphate [cytosol] + Digalactosylceramidesulfate [extracellular space]. "Extracellular Transport of Digalactosylceramidesulfate, Active Transport", encoded by ABCB1 or ABCC1.
- H2O [cytosol] + ATP [cytosol] + Sphingomyelin [cytosol] → Hydrogen Ion [cytosol] + ADP [cytosol] + Phosphate [cytosol] + Sphingomyelin [extracellular space]. "Extracellular Transport of Sphingomyeline, Active Transport", encoded by ABCB1 or ABCC1.
- H2O [compartment l] + ATP [compartment l] + Sphingomyelin [extracellular space] → Phosphate [compartment l] + Hydrogen Ion [compartment l] + Sphingomyelin [compartment l] + ADP [compartment l]. Endocytosis of Sphingomyelin, no gene assigned.
- H2O [cytosol] + ATP [cytosol] + "Sm (D18:0/24:1), Sphingomyelin" [cytosol] → Hydrogen Ion [cytosol] + ADP [cytosol] + Phosphate [cytosol] + "Sm (D18:0/24:1), Sphingomyelin" [extracellular space]. "Transport of Sphingomyelin (D18:0/24:1), Active Transport", encoded by ABCB1 or ABCC1.
- H2O [cytosol] + ATP [cytosol] + "Sm (D18:1/14:0), Sphingomyelin" [cytosol] → Hydrogen Ion [cytosol] + ADP [cytosol] + Phosphate [cytosol] + "Sm (D18:1/14:0), Sphingomyelin" [extracellular space]. "Transport of Sphingomyelin (D18:1/14:0), Active Transport", encoded by ABCB1 or ABCC1.
- H2O [cytosol] + ATP [cytosol] + "Sm (D18:1/15:0), Sphingomyelin" [cytosol] → Hydrogen Ion [cytosol] + ADP [cytosol] + Phosphate [cytosol] + "Sm (D18:1/15:0), Sphingomyelin" [extracellular space]. "Transport of Sphingomyelin (D18:1/15:0), Active Transport", encoded by ABCB1 or ABCC1.
- H2O [cytosol] + ATP [cytosol] + "Sm (D18:1/16:0), Sphingomyelin" [cytosol] → Hydrogen Ion [cytosol] + ADP [cytosol] + Phosphate [cytosol] + "Sm (D18:1/16:0), Sphingomyelin" [extracellular space]. "Transport of Sphingomyelin (D18:1/16:0), Active Transport", encoded by ABCB1 or ABCC1.
- H2O [cytosol] + ATP [cytosol] + "Sm (D18:1/16:1), Sphingomyelin" [cytosol] → Hydrogen Ion [cytosol] + ADP [cytosol] + Phosphate [cytosol] + "Sm (D18:1/16:1), Sphingomyelin" [extracellular space]. "Transport of Sphingomyelin (D18:1/16:1), Active Transport", encoded by ABCB1 or ABCC1.
- H2O [cytosol] + ATP [cytosol] + "Sm (D18:1/17:0), Sphingomyelin" [cytosol] → Hydrogen Ion [cytosol] + ADP [cytosol] + Phosphate [cytosol] + "Sm (D18:1/17:0), Sphingomyelin" [extracellular space]. "Transport of Sphingomyelin (D18:1/17:0), Active", encoded by ABCB1 or ABCC1.
- H2O [cytosol] + ATP [cytosol] + "Sm (D18:1/18:0), Sphingomyelin" [cytosol] → Hydrogen Ion [cytosol] + ADP [cytosol] + Phosphate [cytosol] + "Sm (D18:1/18:0), Sphingomyelin" [extracellular space]. "Transport of Sphingomyelin (D18:1/18:0), Active", encoded by ABCB1 or ABCC1.
- H2O [cytosol] + ATP [cytosol] + "Sm (D18:1/18:1), Sphingomyelin" [cytosol] → Hydrogen Ion [cytosol] + ADP [cytosol] + Phosphate [cytosol] + "Sm (D18:1/18:1), Sphingomyelin" [extracellular space]. "Transport of Sphingomyelin (D18:1/18:1), Active", encoded by ABCB1 or ABCC1.
- H2O [cytosol] + ATP [cytosol] + "Sm (D18:1/20:0), Sphingomyelin" [cytosol] → Hydrogen Ion [cytosol] + ADP [cytosol] + Phosphate [cytosol] + "Sm (D18:1/20:0), Sphingomyelin" [extracellular space]. "Transport of Sphingomyelin (D18:1/20:0), Active", encoded by ABCB1 or ABCC1.
- H2O [cytosol] + ATP [cytosol] + "Sm (D18:1/20:1), Sphingomyelin" [cytosol] → Hydrogen Ion [cytosol] + ADP [cytosol] + Phosphate [cytosol] + "Sm (D18:1/20:1), Sphingomyelin" [extracellular space]. "Transport of Sphingomyelin (D18:1/20:1), Active", encoded by ABCB1 or ABCC1.
- H2O [cytosol] + ATP [cytosol] + "Sm (D18:1/21:0), Sphingomyelin" [cytosol] → Hydrogen Ion [cytosol] + ADP [cytosol] + Phosphate [cytosol] + "Sm (D18:1/21:0), Sphingomyelin" [extracellular space]. "Transport of Sphingomyelin (D18:1/21:0), Active", encoded by ABCB1 or ABCC1.
- H2O [cytosol] + ATP [cytosol] + "Sm (D18:1/22:0), Sphingomyelin" [cytosol] → Hydrogen Ion [cytosol] + ADP [cytosol] + Phosphate [cytosol] + "Sm (D18:1/22:0), Sphingomyelin" [extracellular space]. "Transport of Sphingomyelin (D18:1/22:0), Active Transport", encoded by ABCB1 or ABCC1.
- H2O [cytosol] + ATP [cytosol] + "Sm (D18:1/22:1), Sphingomyelin" [cytosol] → Hydrogen Ion [cytosol] + ADP [cytosol] + Phosphate [cytosol] + "Sm (D18:1/22:1), Sphingomyelin" [extracellular space]. "Transport of Sphingomyelin (D18:1/22:1), Active", encoded by ABCB1 or ABCC1.
- H2O [cytosol] + ATP [cytosol] + "Sm (D18:1/23:0), Sphingomyelin" [cytosol] → Hydrogen Ion [cytosol] + ADP [cytosol] + Phosphate [cytosol] + "Sm (D18:1/23:0), Sphingomyelin" [extracellular space]. "Transport of Sphingomyelin (D18:1/23:0), Active", encoded by ABCB1 or ABCC1.
- H2O [cytosol] + ATP [cytosol] + "Sm (D18:0/24:0), Sphingomyelin" [cytosol] → Hydrogen Ion [cytosol] + ADP [cytosol] + Phosphate [cytosol] + "Sm (D18:0/24:0), Sphingomyelin" [extracellular space]. "Transport of Sphingomyelin (D18:0/24:0), Active Transport", encoded by ABCB1 or ABCC1.
- H2O [cytosol] + ATP [cytosol] + "Sm (D18:0/25:0), Sphingomyelin" [cytosol] → Hydrogen Ion [cytosol] + ADP [cytosol] + Phosphate [cytosol] + "Sm (D18:0/25:0), Sphingomyelin" [extracellular space]. "Transport of Sphingomyelin (D18:0/25:0), Active Transport", encoded by ABCB1 or ABCC1.
- 2-Hydroxy-Glutarate [cytosol] → 2-Hydroxy-Glutarate [extracellular space]. "Transport of 2-Hydroxy-Glutarate, Extracellular", no gene assigned.
- Glutaric acid [cytosol] → Glutaric acid [extracellular space]. "Transport of Glutarate, Extracellular", no gene assigned.
- H2O [cytosol] + ATP [cytosol] + "Trans,Cis,Cis-2,11,14-Eicosatrienoic Acid" [cytosol] → Hydrogen Ion [cytosol] + ADP [cytosol] + Phosphate [cytosol] + "Trans,Cis,Cis-2,11,14-Eicosatrienoic Acid" [extracellular space]. "Transport of Trans, Cis, Cis-2, 11, 14-Eicosatrienoic Acid", no gene assigned.
- Glucaric acid [extracellular space] ⇌ Glucaric acid [cytosol]. Transport by Glut-5 Transporter into Extracellular Space, encoded by SLC2A5.
- Glucaric acid [bcK] ⇌ Glucaric acid [cytosol]. Transport by Glut-5 Transporter into Extracellular Space (Kidney), encoded by SLC2A5.
- H2O [cytosol] + ATP [cytosol] + Protoporphyrin IX [cytosol] → Hydrogen Ion [cytosol] + ADP [cytosol] + Phosphate [cytosol] + Protoporphyrin IX [extracellular space]. Transport by ABCg2 into Extracellular Space, encoded by ABCG2.
- Sodium [extracellular space] + Selenomethionine [extracellular space] → Sodium [cytosol] + Selenomethionine [cytosol]. Transport in via Sodium Symport into Extracellular Space, encoded by SLC38A1 or SLC6A14 or SLC38A2 or SLC22A5 or (SLC6A19 and CLTRN) or (SLC6A19 and ACE2).
- Selenomethionine [extracellular space] ⇌ Selenomethionine [cytosol]. Assumed Passive Diffusion into Extracellular Space, no gene assigned.
- H2O [cytosol] + ATP [cytosol] + "(+-)-5-Hydroxy-6E,8Z,11Z,14Z,17Z-Eicosapentaenoic Acid" [cytosol] → Hydrogen Ion [cytosol] + ADP [cytosol] + Phosphate [cytosol] + "(+-)-5-Hydroxy-6E,8Z,11Z,14Z,17Z-Eicosapentaenoic Acid" [extracellular space]. Transport (ATP-Dependent) into Extracellular Space, encoded by ABCC4 or ABCC1.
- H2O [cytosol] + ATP [cytosol] + 11-Dehydrothromboxane B2 [cytosol] → Hydrogen Ion [cytosol] + ADP [cytosol] + Phosphate [cytosol] + 11-Dehydrothromboxane B2 [extracellular space]. Transport (ATP-Dependent) into Extracellular Space, encoded by ABCC4 or ABCC1.
- H2O [cytosol] + ATP [cytosol] + Coproporphyrin III [cytosol] → Hydrogen Ion [cytosol] + ADP [cytosol] + Phosphate [cytosol] + Coproporphyrin III [extracellular space]. Transport by Atb Binding Cassette Transporter ABCc2 into Extracellular Space, encoded by SLCO1B1 or SLCO1B3 or SLCO2B1.
- Dihydrobiopterin [extracellular space] ⇌ Dihydrobiopterin [cytosol]. Transport by Ent1/Ent2 into Extracellular Space, encoded by SLC29A2 or SLC29A1.
- Dihydrobiopterin [bcK] ⇌ Dihydrobiopterin [cytosol]. Transport by Ent1/Ent2 into Extracellular Space (Kidney), encoded by SLC29A2 or SLC29A1.
- H2O [cytosol] + ATP [cytosol] + Sphingosine 1-phosphate [cytosol] → Hydrogen Ion [cytosol] + ADP [cytosol] + Phosphate [cytosol] + Sphingosine 1-phosphate [extracellular space]. Export Mediated by ATP Binding Cassette (ABC) Transporters, encoded by ABCC1 or ABCA1.
- "3,4-Dihydroxybenzeneacetic acid" [cytosol] ⇌ "3,4-Dihydroxybenzeneacetic acid" [extracellular space]. " (3, 4-Dihydroxyphenyl)Acetate (Dopac) Transport, Cytosol", encoded by SLC22A8 or SLC22A6.
- "3,4-Dihydroxymandelic acid" [cytosol] ⇌ "3,4-Dihydroxymandelic acid" [extracellular space]. "3, 4-Dihydroxymandelate Transport, Cytosol", encoded by SLC22A8 or SLC22A6.
- 5-Methoxytryptophol [cytosol] ⇌ 5-Methoxytryptophol [extracellular space]. "5-Methoxytryptophol Transport, Cytosol", encoded by SLC22A8 or SLC22A6.
- Isobutyrylglycine [cytosol] → Isobutyrylglycine [extracellular space]. Transport of Isobutyrylglycine into Extracellular Space, no gene assigned.
- H2O [cytosol] + ATP [cytosol] + Estrone [cytosol] → Hydrogen Ion [cytosol] + ADP [cytosol] + Phosphate [cytosol] + Estrone [extracellular space]. "Transport of Estrone, Extracellular", no gene assigned.
- H2O [cytosol] + ATP [cytosol] + gamma-Glutamylcysteine [cytosol] → Hydrogen Ion [cytosol] + ADP [cytosol] + Phosphate [cytosol] + gamma-Glutamylcysteine [extracellular space]. Transport (ATP-Dependent) into Extracellular Space, no gene assigned.
- Picolinic acid [cytosol] ⇌ Picolinic acid [extracellular space]. Assumed Passive Diffusion into Extracellular Space, no gene assigned.
- Uroporphyrin I [cytosol] ⇌ Uroporphyrin I [extracellular space]. Assumed Passive Diffusion into Extracellular Space, no gene assigned.
- Porphobilinogen [cytosol] ⇌ Porphobilinogen [extracellular space]. Assumed Passive Diffusion into Extracellular Space, no gene assigned.
- L-Threo-2-pentulose [cytosol] ⇌ L-Threo-2-pentulose [extracellular space]. Assumed Passive Diffusion into Extracellular Space, no gene assigned.
- D-Xylulose [cytosol] ⇌ D-Xylulose [extracellular space]. Assumed Passive Diffusion into Extracellular Space, no gene assigned.
- Gluconic acid [cytosol] ⇌ Gluconic acid [extracellular space]. Assumed Passive Diffusion into Extracellular Space, no gene assigned.
- Sphingosine [cytosol] ⇌ Sphingosine [extracellular space]. Passive Diffusion into Extracellular Space, no gene assigned.
- Imidazoleacetic acid [extracellular space] ⇌ Imidazoleacetic acid [cytosol]. Assumed Passive Diffusion into Extracellular Space, no gene assigned.
- Sphinganine [extracellular space] ⇌ Sphinganine [cytosol]. Passive Diffusion into Extracellular Space, no gene assigned.
- H2O [cytosol] + ATP [cytosol] + Dopamine glucuronide [cytosol] → Hydrogen Ion [cytosol] + ADP [cytosol] + Phosphate [cytosol] + Dopamine glucuronide [extracellular space]. Dopamine 4-O-Glucuronide Transport, encoded by ABCC1.
- H2O [cytosol] + ATP [cytosol] + Dopamine-3-O-Glucuronide [cytosol] → Hydrogen Ion [cytosol] + ADP [cytosol] + Phosphate [cytosol] + Dopamine-3-O-Glucuronide [extracellular space]. Dopamine 3-O-Glucuronide Transport, encoded by ABCC1.
- H2O [cytosol] + ATP [cytosol] + 5-S-Glutathionyl-L-Dopa [cytosol] → Hydrogen Ion [cytosol] + ADP [cytosol] + Phosphate [cytosol] + 5-S-Glutathionyl-L-Dopa [extracellular space]. Transport of 5-S-Glutathionyl-L-Dopa, encoded by RALBP1 or ABCC1.
- 5-S-Cysteinyldopa [cytosol] ⇌ 5-S-Cysteinyldopa [extracellular space]. Transport of 5-S-Cysteinyldopa, no gene assigned.
- H2O [cytosol] + ATP [cytosol] + 5-S-Glutathionyl-Dopamine [cytosol] → Hydrogen Ion [cytosol] + ADP [cytosol] + Phosphate [cytosol] + 5-S-Glutathionyl-Dopamine [extracellular space]. Transport of 5-S-Glutathionyl-Dopamine, encoded by RALBP1 or ABCC1.
- "1,2-Dehydrosalsolinol" [cytosol] ⇌ "1,2-Dehydrosalsolinol" [extracellular space]. "Transport of 6, 7-Dihydroxy-1, 2, 3, 4-Tetrahydroisoquinoline", no gene assigned.
- Ganglioside GA1 (d18:1/12:0) [extracellular space] → Ganglioside GA1 (d18:1/12:0) [compartment l]. Ganglioside Ga1 (Asialo Gm1) Endocytosis, no gene assigned.
- Ganglioside Gm1 [extracellular space] → Ganglioside Gm1 [compartment l]. Ganglioside Gm1 Endocytosis, no gene assigned.
- Caproate (6:0) [extracellular space] ⇌ Caproate (6:0) [cytosol]. HMR_0167, encoded by SLC27A6 or FABP3 or SLC27A1 or CD36 or SLC27A3 or FABP2 or FABP1 or FABP7 or FABP5 or SLC27A4 or FABP6 or FABP4 or FABP12 or FABP9.
- Caproate (6:0) [bcK] ⇌ Caproate (6:0) [cytosol]. HMR_0167 (Kidney), encoded by SLC27A6 or FABP3 or SLC27A1 or CD36 or SLC27A3 or FABP2 or FABP1 or FABP7 or FABP5 or SLC27A4 or FABP6 or FABP4 or FABP12 or FABP9.
- D-Glucosyl-N-Acylsphingosine [cytosol] ⇌ D-Glucosyl-N-Acylsphingosine [extracellular space]. HMR_0770 (EC 2.4.99.9), encoded by GLTP.
- H2O [Golgi apparatus] + D-Glucosyl-N-Acylsphingosine [extracellular space] + ATP [Golgi apparatus] → Hydrogen Ion [Golgi apparatus] + D-Glucosyl-N-Acylsphingosine [Golgi apparatus] + Phosphate [Golgi apparatus] + ADP [Golgi apparatus]. Endocytosis of Glucosylceramide, no gene assigned.
- 2 Sodium [extracellular space] + D-Galactose [extracellular space] → 2 Sodium [cytosol] + D-Galactose [cytosol]. HMR_8877, encoded by SLC5A1.
- 2 Sodium [extracellular space] + D-Glucose [extracellular space] → 2 Sodium [cytosol] + D-Glucose [cytosol]. HMR_8884, encoded by SLC5A1.
- "Alpha-D-Glucose 1,6-bisphosphate" [cytosol] ⇌ "Alpha-D-Glucose 1,6-bisphosphate" [extracellular space]. HMR_9187, no gene assigned.
- D-Serine [extracellular space] → D-Serine [cytosol]. HMR_9191 (EC 1.2.1.36), encoded by SLC7A10 or SLC3A2.
- H2O [cytosol] + ATP [cytosol] + "Cholic acid-24glucuronide, CA-24G" [cytosol] → Hydrogen Ion [cytosol] + ADP [cytosol] + Phosphate [cytosol] + "Cholic acid-24glucuronide, CA-24G" [extracellular space]. Glucuronidated bile acid excretion (CA-24G), encoded by ABCC3 or ABCC3 or ABCC3 or ABCC2 or ABCG2.
- H2O [cytosol] + ATP [cytosol] + "Chenodeoxycholic acid-24glucuronide, CDCA-24G" [cytosol] → Hydrogen Ion [cytosol] + ADP [cytosol] + Phosphate [cytosol] + "Chenodeoxycholic acid-24glucuronide, CDCA-24G" [extracellular space]. Glucuronidated bile acid excretion (CDCA-24G), encoded by ABCC3 or ABCB11 or ABCC3 or ABCC3 or ABCC2 or ABCG2.
- H2O [cytosol] + ATP [cytosol] + "Chenodeoxycholic acid-3glucuronide, CDCA-3G" [cytosol] → Hydrogen Ion [cytosol] + ADP [cytosol] + Phosphate [cytosol] + "Chenodeoxycholic acid-3glucuronide, CDCA-3G" [extracellular space]. Glucuronidated bile acid excretion (CDCA-3G), encoded by ABCC3 or ABCB11 or ABCC3 or ABCC3 or ABCC2 or ABCG2.
- H2O [cytosol] + ATP [cytosol] + "Deoxycholic acid-24glucuronide, CDA-24G" [cytosol] → Hydrogen Ion [cytosol] + ADP [cytosol] + Phosphate [cytosol] + "Deoxycholic acid-24glucuronide, CDA-24G" [extracellular space]. Glucuronidated bile acid excretion (DCA-24g), encoded by ABCC3 or ABCB11 or ABCC3 or ABCC3 or ABCC2 or ABCG2.
- H2O [cytosol] + ATP [cytosol] + Deoxycholic acid 3-glucuronide [cytosol] → Hydrogen Ion [cytosol] + ADP [cytosol] + Phosphate [cytosol] + Deoxycholic acid 3-glucuronide [extracellular space]. Glucuronidated bile acid excretion (DCA-3G), encoded by ABCC3 or ABCB11 or ABCC3 or ABCC3 or ABCC2 or ABCG2.
- H2O [cytosol] + ATP [cytosol] + "Hyocholic acid-24glucuronide, HCA-24G" [cytosol] → Hydrogen Ion [cytosol] + ADP [cytosol] + Phosphate [cytosol] + "Hyocholic acid-24glucuronide, HCA-24G" [extracellular space]. Glucuronidated bile acid excretion (HCA-24G), encoded by ABCC3 or ABCB11 or ABCC3 or ABCC3 or ABCC2 or ABCG2.
- H2O [cytosol] + ATP [cytosol] + "Hyocholic acid-6glucuronide, HCA-6G" [cytosol] → Hydrogen Ion [cytosol] + ADP [cytosol] + Phosphate [cytosol] + "Hyocholic acid-6glucuronide, HCA-6G" [extracellular space]. Glucuronidated bile acid excretion (HCA-6G), encoded by ABCC3 or ABCB11 or ABCC3 or ABCC3 or ABCC2 or ABCG2.
- H2O [cytosol] + ATP [cytosol] + 18-Hydroxyarachidonic acid [cytosol] → Hydrogen Ion [cytosol] + ADP [cytosol] + Phosphate [cytosol] + 18-Hydroxyarachidonic acid [bcK]. Transport of 18 Hydroxy Arachidonic Acid, Extracellular Space, Active Transport (Kidney), no gene assigned.
- 5a-Dihydrotestosterone sulfate [cytosol] ⇌ 5a-Dihydrotestosterone sulfate [bcK]. Sulfonated Testosterone Transport (Kidney), no gene assigned.
- 2 Sodium [bcK] + Adenosine [bcK] → 2 Sodium [cytosol] + Adenosine [cytosol]. Adenosine Transport (1:2 Na/Adn Symport) (Kidney), encoded by SLC28A3.